Retinol metabolism in Ligilactobacillus salivarius
Subsystem of Lactobacillus salivarius strain KLA005 (Tjmoutinho/Lactobacillus), a genome-scale metabolic model of Ligilactobacillus salivarius. It holds 4 reactions and 4 genes.
The model file names no subsystems; reactions are grouped by the subsystem or pathway that their identifiers have in BiGG, VMH, KEGG or MetaCyc, so a group may be only a fragment of its pathway.

reaction | equation | compartment | EC | gene rule | PMID
rxn01701_c: Palmitoyl-CoA:retinol O-acyltransferase | Palmitoyl-CoA + Retinol <-> CoA + Retinol palmitate | cytosol | 2.3.1.76 | 1624__SBML_DOTeSBML_DOT__peg_._307 | -
rxn06160_c: Acyl-CoA:retinol O-acyltransferase | Retinol + Acyl-CoA <-> CoA + H+ + Retinyl ester | cytosol | 2.3.1.76 | 1624__SBML_DOTeSBML_DOT__peg_._307 | -
rxn01530_c: Retinol:NAD+ oxidoreductase | NAD + Retinol <-> NADH + H+ + Retinal | cytosol | 1.1.1.1, 1.1.1.105 | 1624__SBML_DOTeSBML_DOT__peg_._1474 or 1624__SBML_DOTeSBML_DOT__peg_._2216 or 1624__SBML_DOTeSBML_DOT__peg_._504 | -
rxn11892_c: Palmitoyl-CoA:retinol O-acyltransferase | Palmitoyl-CoA + 11-cis-Retinol <-> CoA + 11-cis-Retinyl palmitate | cytosol | 2.3.1.76 | 1624__SBML_DOTeSBML_DOT__peg_._307 | -

Genes: 1624__SBML_DOTeSBML_DOT__peg_._307, 1624__SBML_DOTeSBML_DOT__peg_._1474, 1624__SBML_DOTeSBML_DOT__peg_._2216, 1624__SBML_DOTeSBML_DOT__peg_._504